pinoresinol degradation in Phenylobacterium zucineum
Subsystem of Phenylobacterium-zucineum (paromita98/RECONSTRUCTION-OF-GENOME-SCALE-METABOLIC-MODEL), a genome-scale metabolic model of Phenylobacterium zucineum. It holds 5 reactions and 7 genes.

- H+ + NADH + Maleylacetate → NAD + 3-Oxoadipate in the cytosol. 3-oxoadipate:NAD+ oxidoreductase (EC 1.3.1.32), encoded by NC_011144_1_1842052_1843425 or NC_011144_1_202671_204122 or NC_011144_1_2230139_2228661 or NC_011144_1_2233735_2232314 or NC_011144_1_2827533_2826115 or NC_011144_1_3263137_3261725.
- H+ + NADPH + Maleylacetate → NADP + 3-Oxoadipate in the cytosol. 3-oxoadipate:NADP+ oxidoreductase (EC 1.3.1.32), encoded by NC_011144_1_1842052_1843425 or NC_011144_1_202671_204122 or NC_011144_1_2230139_2228661 or NC_011144_1_2233735_2232314 or NC_011144_1_2827533_2826115 or NC_011144_1_3263137_3261725.
- H2O + NAD + Vanillin → 2 H+ + NADH + Vanillate in the cytosol. vanillin:NAD oxidoreductase (EC 1.2.1.67), encoded by NC_011144_1_2233684_2232263.
- H2O + NAD + Protocatechualdehyde ⇌ H+ + NADH + Protocatechuate in the cytosol. Vanillin: NAD oxidoreductase (34dhbald) (EC 1.2.1.67), encoded by NC_011144_1_2233684_2232263.
- H+ + NADH + 5-Methylmaleylacetate → NAD + 2-Methyl-3-oxoadipate in the cytosol. maleylacetate reductase (EC 1.3.1.32), encoded by NC_011144_1_1842052_1843425 or NC_011144_1_202671_204122 or NC_011144_1_2230139_2228661 or NC_011144_1_2233735_2232314 or NC_011144_1_2827533_2826115 or NC_011144_1_3263137_3261725.